One subsystem of iRH830_blood_KO_aspta.smbl (St659/SodalisFBAEvolution), a genome-scale metabolic model of an organism or community that the file does not name: 45 reactions.
The model file names no subsystems; reactions are grouped by the subsystem or pathway that their identifiers have in BiGG, VMH, KEGG or MetaCyc, so a group may be only a fragment of its pathway.

- 2 D-Alanine + ATP C10H12N5O13P3 <-> ADP C10H12N5O10P2 + D-Alanyl-D-alanine + H+ + Phosphate in the cytosol. D-alanine-D-alanine ligase (reversible) (EC 6.3.2.4), no gene assigned.
- D-Alanyl-D-alanine + ATP C10H12N5O13P3 + UDP-N-acetylmuramoyl-L-alanyl-D-gamma-glutamyl-meso-2,6-diaminopimelate -> ADP C10H12N5O10P2 + H+ + Phosphate + UDP-N-acetylmuramoyl-L-alanyl-D-glutamyl-meso-2,6-diaminopimeloyl-D-alanyl-D-alanine in the cytosol. UDP-N-acetylmuramoyl-L-alanyl-D-glutamyl-meso-2,6-diaminopimeloyl-D-alanyl-D-alanine synthetase (EC 6.3.2.10), no gene assigned.
- Undecaprenyl phosphate + UDP-N-acetylmuramoyl-L-alanyl-D-glutamyl-meso-2,6-diaminopimeloyl-D-alanyl-D-alanine -> Undecaprenyl-diphospho-N-acetylmuramoyl-L-alanyl-D-glutamyl-meso-2,6-diaminopimeloyl-D-alanyl-D-alanine + UMP C9H11N2O9P in the cytosol. Phospho-N-acetylmuramoyl-pentapeptide-transferase (meso-2,6-diaminopimelate) (EC 2.7.8.13), no gene assigned.
- UDP-N-acetyl-D-glucosamine + Undecaprenyl-diphospho-N-acetylmuramoyl-L-alanyl-D-glutamyl-meso-2,6-diaminopimeloyl-D-alanyl-D-alanine -> H+ + Undecaprenyl-diphospho-N-acetylmuramoyl-(N-acetylglucosamine)-L-ala-D-glu-meso-2,6-diaminopimeloyl-D-ala-D-ala + UDP C9H11N2O12P2 in the cytosol. UDP-N-acetylglucosamine-N-acetylmuramyl-(pentapeptide)pyrophosphoryl-undecaprenol N-acetylglucosamine transferase (EC 2.4.1.227), no gene assigned.
- 0.02 1,2-Diacylglycerol (E.coli) + ATP C10H12N5O13P3 -> ADP C10H12N5O10P2 + H+ + 0.02 Phosphatidate (E.coli) in the cytosol. Diacylglycerol kinase, no gene assigned.
- Acetyl-CoA + D-Glucosamine 1-phosphate -> N-Acetyl-D-glucosamine 1-phosphate + CoA + H+ in the cytosol. Glucosamine-1-phosphate N-acetyltransferase (EC 2.3.1.157, 2.3.1.4), no gene assigned.
- N-Acetyl-D-glucosamine 1-phosphate + H+ + UTP C9H11N2O15P3 -> Diphosphate + UDP-N-acetyl-D-glucosamine in the cytosol. UDP-N-acetylglucosamine diphosphorylase (EC 2.7.7.23), no gene assigned.
- UDP-N-acetyl-D-glucosamine + Undecaprenyl phosphate -> UMP C9H11N2O9P + Undecaprenyl diphospho N-acetyl-glucosamine in the cytosol. UDP-N-acetylglucosamine:undecaprenylphosphate N-acetylglucosamine -1-phosphate transferase, no gene assigned.
- UDP-N-acetyl-D-mannosaminouronate + Undecaprenyl diphospho N-acetyl-glucosamine -> H+ + UDP C9H11N2O12P2 + Undecaprenyl-diphospho-N-acetylglucosamine-N-acetylmannosaminuronate in the cytosol. UDP-N-acetyl-D-mannosaminuronic acid transferase (EC 2.4.1.180), no gene assigned.
- DTDP-4-acetamido-4,6-dideoxy-D-galactose + Undecaprenyl-diphospho-N-acetylglucosamine-N-acetylmannosaminuronate -> DTDP C10H13N2O11P2 + H+ + Undecaprenyl-diphospho N-acetylglucosamine-N-acetylmannosaminuronate-N-acetamido-4,6-dideoxy-D-galactose in the cytosol. DTDP-N-4-acetamido-4,6-dideoxy-D-galactose transferase (EC 2.4.1.325), no gene assigned.
- UDP-N-acetyl-D-glucosamine <-> UDP-N-acetyl-D-mannosamine in the cytosol. UDP-N-acetylglucosamine 2-epimerase (EC 5.1.3.14), no gene assigned.
- H2O + 2 NAD+ + UDP-N-acetyl-D-mannosamine -> 3 H+ + 2 NADH + UDP-N-acetyl-D-mannosaminouronate in the cytosol. UDP-N-acetyl-D-mannosamine oxidoreductase (EC 1.1.1.336), no gene assigned.
- Phosphoenolpyruvate + UDP-N-acetyl-D-glucosamine -> Phosphate + UDP-N-acetyl-3-O-(1-carboxyvinyl)-D-glucosamine in the cytosol. UDP-N-acetylglucosamine 1-carboxyvinyltransferase (EC 2.5.1.7), no gene assigned.
- H+ + NADPH + UDP-N-acetyl-3-O-(1-carboxyvinyl)-D-glucosamine -> NADP+ + UDP-N-acetylmuramate in the cytosol. UDP-N-acetylenolpyruvoylglucosamine reductase (EC 1.3.1.98), no gene assigned.
- L-Alanine + ATP C10H12N5O13P3 + UDP-N-acetylmuramate -> ADP C10H12N5O10P2 + H+ + Phosphate + UDP-N-acetylmuramoyl-L-alanine in the cytosol. UDP-N-acetylmuramoyl-L-alanine synthetase (EC 6.3.2.8), no gene assigned.
- ATP C10H12N5O13P3 + D-Glutamate + UDP-N-acetylmuramoyl-L-alanine -> ADP C10H12N5O10P2 + H+ + Phosphate + UDP-N-acetylmuramoyl-L-alanyl-D-glutamate in the cytosol. UDP-N-acetylmuramoyl-L-alanyl-D-glutamate synthetase (EC 6.3.2.9), no gene assigned.
- Meso-2,6-Diaminoheptanedioate + ATP C10H12N5O13P3 + UDP-N-acetylmuramoyl-L-alanyl-D-glutamate -> ADP C10H12N5O10P2 + H+ + Phosphate + UDP-N-acetylmuramoyl-L-alanyl-D-gamma-glutamyl-meso-2,6-diaminopimelate in the cytosol. UDP-N-acetylmuramoyl-L-alanyl-D-glutamyl-meso-2,6-diaminopimelate synthetase (EC 6.3.2.13), no gene assigned.
- DTTP C10H13N2O14P3 + D-Glucose 1-phosphate + H+ -> DTDPglucose + Diphosphate in the cytosol. Glucose-1-phosphate thymidylyltransferase (EC 2.7.7.24), no gene assigned.
- DTDPglucose -> DTDP-4-dehydro-6-deoxy-D-glucose + H2O in the cytosol. DTDPglucose 4,6-dehydratase (EC 4.2.1.46), no gene assigned.
- DTDP-4-dehydro-6-deoxy-D-glucose + L-Glutamate -> 2-Oxoglutarate + DTDP-4-amino-4,6-dideoxy-D-galactose in the cytosol. DTDP-4-amino-4,6-dideoxy-D-glucose transaminase (EC 2.6.1.59), no gene assigned.
- Acetyl-CoA + DTDP-4-amino-4,6-dideoxy-D-galactose -> CoA + DTDP-4-acetamido-4,6-dideoxy-D-galactose + H+ in the cytosol. DTDP-4-amino-4,6-dideoxy-D-glucose acetyltransferase (EC 2.3.1.210), no gene assigned.
- D-Glucose 1-phosphate + H+ + UTP C9H11N2O15P3 -> Diphosphate + UDPglucose in the cytosol. UTP-glucose-1-phosphate uridylyltransferase (irreversible) (EC 2.7.7.64, 2.7.7.9), no gene assigned.
- 3 ADP-L-glycero-D-manno-heptose + 3 CMP-3-deoxy-D-manno-octulosonate + KDO(2)-lipid (A) + 2 UDPglucose -> 3 ADP C10H12N5O10P2 + 3 CMP C9H12N3O8P + 10 H+ + Lipopolysaccharide (Ecoli) + 2 UDP C9H11N2O12P2 in the cytosol. Lipopolysaccharide synthesis (Ecoli), no gene assigned.
- H2O + 2 NAD+ + UDPglucose -> 3 H+ + 2 NADH + UDP-D-glucuronate in the cytosol. UDPglucose 6-dehydrogenase (EC 1.1.1.22), no gene assigned.
- D-Fructose 6-phosphate + L-Glutamine -> D-Glucosamine 6-phosphate + L-Glutamate in the cytosol. Glutamine-fructose-6-phosphate transaminase (EC 2.6.1.16), no gene assigned.
- D-Glucosamine 1-phosphate <-> D-Glucosamine 6-phosphate in the cytosol. Phosphoglucosamine mutase (EC 5.4.2.10), no gene assigned.
- D-Glutamate <-> L-Glutamate in the cytosol. Glutamate racemase (EC 5.1.1.3), no gene assigned.
- GDP C10H12N5O11P2 + H+ + D-Mannose 1-phosphate -> GDP-D-mannose + Phosphate in the cytosol. Mannose-1-phosphate guanylyltransferase (GDP) (EC 2.7.7.22), no gene assigned.
- GDP-D-mannose -> GDP-4-dehydro-6-deoxy-D-mannose + H2O in the cytosol. GDP-D-mannose dehydratase (EC 4.2.1.47), no gene assigned.
- GDP-4-dehydro-6-deoxy-D-mannose -> GDP-4-oxo-L-fucose in the cytosol. GDP-4-dehydro-6-deoxy-D-mannose epimerase (EC 5), no gene assigned.
- GDP-4-oxo-L-fucose + H+ + NADPH -> GDP-L-fucose + NADP+ in the cytosol. GDP-4-oxo-L-fucose reductase (EC 1.1.1.271), no gene assigned.
- H2O + 1D-myo-Inositol 1-phosphate -> Myo-Inositol + Phosphate in the cytosol. Myo-inositol 1-phosphatase (EC 3.1.3.25), no gene assigned.
- H2O + 0.02 Phosphatidylglycerol (Ecoli) -> 0.02 Acyl-glycerophosphoglycerol (E.coli) + H+ + 0.36 Hexadecanoate (n-C16:0) + 0.07 Hexadecenoate (n-C16:1) + 0.5 Octadecenoate (n-C18:1) + 0.02 Tetradecanoate (n-C14:0) + 0.05 Tetradecenoate (n-C14:1) in the cytosol. Phospholipase A (phosphatidylglycerol), no gene assigned.
- 0.02 Acyl-glycerophosphoglycerol (E.coli) + H2O -> Glycerophosphoglycerol + H+ + 0.36 Hexadecanoate (n-C16:0) + 0.07 Hexadecenoate (n-C16:1) + 0.5 Octadecenoate (n-C18:1) + 0.02 Tetradecanoate (n-C14:0) + 0.05 Tetradecenoate (n-C14:1) in the cytosol. Lysophospholipase L (acyl-glycerophosphoglycerol), no gene assigned.
- 0.02 Acyl-glycerophosphoglycerol (E.coli) + 0.02 Phosphatidylglycerol (Ecoli) -> 0.02 Acyl phosphatidylglycerol (E.coli) + Glycerophosphoglycerol in the cytosol. Lysophospholipase L (acyl transfer to phosphatidylglycerol), no gene assigned.
- H2O + 0.02 Phosphatidylethanolamine (ecoli) -> 0.02 Acyl-glycerophosphoethanolamine (E.coli) + H+ + 0.36 Hexadecanoate (n-C16:0) + 0.07 Hexadecenoate (n-C16:1) + 0.5 Octadecenoate (n-C18:1) + 0.02 Tetradecanoate (n-C14:0) + 0.05 Tetradecenoate (n-C14:1) in the cytosol. Phosphlipase A (phosphatidylethanolamine), no gene assigned.
- 0.02 Acyl-glycerophosphoethanolamine (E.coli) + H2O -> Sn-Glycero-3-phosphoethanolamine + H+ + 0.36 Hexadecanoate (n-C16:0) + 0.07 Hexadecenoate (n-C16:1) + 0.5 Octadecenoate (n-C18:1) + 0.02 Tetradecanoate (n-C14:0) + 0.05 Tetradecenoate (n-C14:1) in the cytosol. Lysophospholipase L (acyl-glycerophosphoethanolamine), no gene assigned.
- 0.02 Acyl-glycerophosphoethanolamine (E.coli) + 0.02 Phosphatidylglycerol (Ecoli) -> 0.02 Acyl phosphatidylglycerol (E.coli) + Sn-Glycero-3-phosphoethanolamine in the cytosol. Lysophospholipase L (acyl transfer to phosphatidylglycerol), no gene assigned.
- H2O + 0.02 Phosphatidylcholine (E.coli) -> 0.02 Acyl-glycerophosphocholine + H+ + 0.36 Hexadecanoate (n-C16:0) + 0.07 Hexadecenoate (n-C16:1) + 0.5 Octadecenoate (n-C18:1) + 0.02 Tetradecanoate (n-C14:0) + 0.05 Tetradecenoate (n-C14:1) in the cytosol. Phospholipase A (phosphatidylcholine), no gene assigned.
- 0.02 Acyl-glycerophosphocholine + H2O -> Sn-Glycero-3-phosphocholine + H+ + 0.36 Hexadecanoate (n-C16:0) + 0.07 Hexadecenoate (n-C16:1) + 0.5 Octadecenoate (n-C18:1) + 0.02 Tetradecanoate (n-C14:0) + 0.05 Tetradecenoate (n-C14:1) in the cytosol. Lysophospholipase L (acyl-glycerophosphocholine), no gene assigned.
- 0.02 Acyl-glycerophosphocholine + 0.02 Phosphatidylglycerol (Ecoli) -> 0.02 Acyl phosphatidylglycerol (E.coli) + Sn-Glycero-3-phosphocholine in the cytosol. Lysophospholipase L (acyl transfer to phosphatidylglycerol), no gene assigned.
- Trans-Dec-2-enoyl-[acyl-carrier protein] <-> Cis-dec-3-enoyl-[acyl-carrier protein] (n-C10:1) in the cytosol. Trans-2-decenoyl-ACP isomerase, no gene assigned.
- DTDP-4-dehydro-6-deoxy-L-mannose + H+ + NADPH -> DTDP-L-rhamnose + NADP+ in the cytosol. DTDP-4-dehydrorhamnose reductase (EC 1.1.1.133), no gene assigned.
- H2O + Undecaprenyl diphosphate -> H+ + Phosphate + Undecaprenyl phosphate in the cytosol. Undecaprenyl-diphosphatase, no gene assigned.
- H2O + Undecaprenyl diphosphate -> H+ + Phosphate + Undecaprenyl phosphate in the periplasm. Undecaprenyl-diphosphatase (periplasm), no gene assigned.

Subsystem: Cell Envelope Biosynthesis